AGORA2 Streptococcus agalactiae CCUG 37737: Terpenoid backbone biosynthesis
Organism: Streptococcus agalactiae CCUG 37737
8 reactions and 6 genes.

1. geranylgeranyltranstransferase (GGTT), EC 2.5.1.81
   2-trans,6-trans,10-trans-geranylgeranyl diphosphate(3-) + Isopentenyl diphosphate → all-trans-Pentaprenyl diphosphate + Diphosphate  (cytosol)
   Genes: SAG0060_RS118355

2. trans-pentaprenyltranstransferase (PPTT), EC 2.5.1.90
   Isopentenyl diphosphate + all-trans-Pentaprenyl diphosphate → all-trans-Hexaprenyl diphosphate + Diphosphate  (cytosol)
   Genes: SAG0060_RS118355

3. trans-hexaprenyltranstransferase (HEXTT), EC 2.5.1.30
   all-trans-Hexaprenyl diphosphate + Isopentenyl diphosphate → all-trans-Heptaprenyl diphosphate + Diphosphate  (cytosol)
   Genes: unknown gene and SAG0060_RS118355

4. all-trans-Heptaprenyltransferase (HETT), EC 2.5.1.90
   all-trans-Heptaprenyl diphosphate + Isopentenyl diphosphate → all-trans-Octaprenyl diphosphate + Diphosphate  (cytosol)

5. dimethylallyl-diphosphate:leachianone-G 2-dimethylallyltransferase (LCNGDMAT)
   Dimethylallyl diphosphate + Leachianone G ⇌ Diphosphate + Sophoraflavanone G  (cytosol)
   Genes: SAG0060_RS121495

6. 2-C-methyl-D-erythritol 4-phosphate cytidylyltransferase (MEPCT), EC 2.7.7.60
   2-C-methyl-D-erythritol 4-phosphate + CTP + H+ → 4-(cytidine 5-diphospho)-2-C-methyl-D-erythritol + Diphosphate  (cytosol)
   Genes: WP_001865311.1 or SAG0060_RS119340

7. 4-(cytidine 5-diphospho)-2-C-methyl-D-erythritol kinase (CDPMEK), EC 2.7.1.148
   4-(cytidine 5-diphospho)-2-C-methyl-D-erythritol + ATP → 2-phospho-4-(cytidine 5-diphospho)-2-C-methyl-D-erythritol + ADP + H+  (cytosol)
   Genes: SAG0060_RS121735

8. S-prenyl-L-cysteine:oxygen oxidoreductase (PCYSOR)
   H2O + O2 + Prenyl-L-cysteine → L-cysteine + Hydrogen peroxide + Prenal  (cytosol)
   Genes: WP_000438899.1